Pool reactions in Homo sapiens
Subsystem of model_modified (SysBioChalmers/EnzymeConstrained_humanModels), a genome-scale metabolic model of Homo sapiens. It holds 23 reactions and 13 genes.

- 1-acylglycerol-VLDL pool + H2O => fatty acid-LD-TG1 pool + glycerol in the cytosol. HMR_0010 (EC 3.1.1.23), encoded by MGLL or ABHD12 or ABHD6.
- 0.19 1,2-diacylglycerol-LD-TAG pool + 0.0014 1-acyl-PE pool + 0.0024 1-radyl-2-acyl-sn-glycero-3-phosphocholine + 0.0006 2-lysolecithin pool + 0.005 cholesterol + 0.34 cholesterol-ester pool + 0.005 fatty acid-LD-TG1 pool + 0.0008 O-1-alk-1-enyl-2-acyl-sn-glycero-3-phosphoethanolamine + 0.0092 PC-LD pool + 0.0034 PE-LD pool + 0.0016 PI pool + 0.0002 PS-LD pool + 0.0004 SM pool + 0.44 TAG-LD pool => lipid droplet in the cytosol. HMR_0031, encoded by PLIN3 or PLIN2 or PLIN4 or BSCL2 or FITM2.
- lipid droplet => 0.19 1,2-diacylglycerol-LD-TAG pool + 0.0014 1-acyl-PE pool + 0.0024 1-radyl-2-acyl-sn-glycero-3-phosphocholine + 0.0006 2-lysolecithin pool + 0.005 cholesterol + 0.34 cholesterol-ester pool + 0.005 fatty acid-LD-TG1 pool + 0.0008 O-1-alk-1-enyl-2-acyl-sn-glycero-3-phosphoethanolamine + 0.0092 PC-LD pool + 0.0034 PE-LD pool + 0.0016 PI pool + 0.0002 PS-LD pool + 0.0004 SM pool + 0.44 TAG-LD pool in the cytosol. HMR_0032, encoded by PRKACA or PRKACB or PPP1CA or PPP1CC or PPP1CB.
- 0.0001 (10Z)-heptadecenoyl-CoA + 0.0001 (11Z)-docosenoyl-CoA + 0.0001 (11Z)-eicosenoyl-CoA + 0.0001 (11Z,14Z)-eicosadienoyl-CoA + 0.0001 (11Z,14Z,17Z)-eicosatrienoyl-CoA + 0.0001 (13Z)-docosenoyl-CoA + 0.0001 (13Z)-eicosenoyl-CoA + 0.0001 (13Z)-octadecenoyl-CoA + 0.0001 (13Z,16Z)-docosadienoyl-CoA + 0.0001 (15Z)-tetracosenoyl-CoA + 0.0008 (4Z,7Z,10Z,13Z,16Z)-docosapentaenoyl-CoA + 0.0268 (4Z,7Z,10Z,13Z,16Z,19Z)-docosahexaenoyl-CoA + 0.0001 (5Z,8Z,11Z)-eicosatrienoyl-CoA + 0.0068 (5Z,8Z,11Z,14Z,17Z)-eicosapentaenoyl-CoA + 0.0001 (6Z,9Z)-octadecadienoyl-CoA + 0.0024 (6Z,9Z,12Z,15Z)-octadecatetraenoyl-CoA + 0.0001 (6Z,9Z,12Z,15Z,18Z)-tetracosapentaenoyl-CoA + 0.0001 (6Z,9Z,12Z,15Z,18Z,21Z)-tetracosahexaenoyl-CoA + 0.0001 (7Z)-octadecenoyl-CoA + 0.0001 (7Z)-tetradecenoyl-CoA + 0.0008 (7Z,10Z,13Z,16Z)-docosatetraenoyl-CoA + 0.0053 (7Z,10Z,13Z,16Z,19Z)-docosapentaenoyl-CoA + 0.0001 (8Z,11Z)-eicosadienoyl-CoA + 0.0001 (8Z,11Z,14Z,17Z)-eicosatetraenoyl-CoA + 0.0001 (9E)-octadecenoyl-CoA + 0.0001 (9E)-tetradecenoyl-CoA + 0.0001 (9Z,12Z,15Z,18Z)-tetracosatetraenoyl-CoA + 0.0001 (9Z,12Z,15Z,18Z,21Z)-tetracosapentaenoyl-CoA + 0.0001 10,13,16,19-docosatetraenoyl-CoA + 0.0001 10,13,16-docosatrienoyl-CoA + 0.0001 12,15,18,21-tetracosatetraenoyl-CoA + 0.0001 13,16,19-docosatrienoyl-CoA + 0.0001 5-tetradecenoyl-CoA + 0.0288 7-hexadecenoyl-CoA + 0.0001 9-eicosenoyl-CoA + 0.0001 9-heptadecenoyl-CoA + 0.0544 arachidonyl-CoA + 0.0241 cis-vaccenoyl-CoA + 0.0091 dihomo-gamma-linolenoyl-CoA + 0.0001 docosanoyl-CoA + 0.0001 eicosanoyl-CoA + 0.0048 gamma-linolenoyl-CoA + 0.0001 heneicosanoyl-CoA + 0.0001 heptadecanoyl-CoA + 0.0001 hexacosanoyl-CoA + 0.0001 hexacosenoyl-CoA + 0.0001 lauroyl-CoA + 0.0031 linolenoyl-CoA + 0.16 linoleoyl-CoA + 0.0174 myristoyl-CoA + 0.0001 nonadecanoyl-CoA + 0.2632 oleoyl-CoA + 0.0001 palmitoleoyl-CoA + 0.27 palmitoyl-CoA + 0.0001 pentadecanoyl-CoA + 0.118 stearoyl-CoA + 0.0001 tetracosanoyl-CoA + 0.0001 tricosanoyl-CoA + 0.0001 tridecanoyl-CoA => acyl-CoA-CL pool in the cytosol. HMR_0545, no gene assigned. PMID 1550861.
- 0.0001 (10Z)-heptadecenoyl-CoA + 0.0001 (11Z)-docosenoyl-CoA + 0.0001 (11Z)-eicosenoyl-CoA + 0.0001 (11Z,14Z)-eicosadienoyl-CoA + 0.0001 (11Z,14Z,17Z)-eicosatrienoyl-CoA + 0.0001 (13Z)-docosenoyl-CoA + 0.0001 (13Z)-eicosenoyl-CoA + 0.0001 (13Z)-octadecenoyl-CoA + 0.0001 (13Z,16Z)-docosadienoyl-CoA + 0.0001 (15Z)-tetracosenoyl-CoA + 0.0016 (4Z,7Z,10Z,13Z,16Z)-docosapentaenoyl-CoA + 0.0081 (4Z,7Z,10Z,13Z,16Z,19Z)-docosahexaenoyl-CoA + 0.0001 (5Z,8Z,11Z)-eicosatrienoyl-CoA + 0.0003 (5Z,8Z,11Z,14Z,17Z)-eicosapentaenoyl-CoA + 0.0001 (6Z,9Z)-octadecadienoyl-CoA + 0.0025 (6Z,9Z,12Z,15Z)-octadecatetraenoyl-CoA + 0.0001 (6Z,9Z,12Z,15Z,18Z)-tetracosapentaenoyl-CoA + 0.0001 (6Z,9Z,12Z,15Z,18Z,21Z)-tetracosahexaenoyl-CoA + 0.0001 (7Z)-octadecenoyl-CoA + 0.0001 (7Z)-tetradecenoyl-CoA + 0.0032 (7Z,10Z,13Z,16Z)-docosatetraenoyl-CoA + 0.0018 (7Z,10Z,13Z,16Z,19Z)-docosapentaenoyl-CoA + 0.0001 (8Z,11Z)-eicosadienoyl-CoA + 0.0001 (8Z,11Z,14Z,17Z)-eicosatetraenoyl-CoA + 0.0001 (9E)-octadecenoyl-CoA + 0.0001 (9E)-tetradecenoyl-CoA + 0.0001 (9Z,12Z,15Z,18Z)-tetracosatetraenoyl-CoA + 0.0001 (9Z,12Z,15Z,18Z,21Z)-tetracosapentaenoyl-CoA + 0.0001 10,13,16,19-docosatetraenoyl-CoA + 0.0001 10,13,16-docosatrienoyl-CoA + 0.0001 12,15,18,21-tetracosatetraenoyl-CoA + 0.0001 13,16,19-docosatrienoyl-CoA + 0.0001 5-tetradecenoyl-CoA + 0.0229 7-hexadecenoyl-CoA + 0.0001 9-eicosenoyl-CoA + 0.0001 9-heptadecenoyl-CoA + 0.0521 arachidonyl-CoA + 0.0217 cis-vaccenoyl-CoA + 0.0023 dihomo-gamma-linolenoyl-CoA + 0.0001 docosanoyl-CoA + 0.0001 eicosanoyl-CoA + 0.003 gamma-linolenoyl-CoA + 0.0001 heneicosanoyl-CoA + 0.0001 heptadecanoyl-CoA + 0.0001 hexacosanoyl-CoA + 0.0001 hexacosenoyl-CoA + 0.0001 lauroyl-CoA + 0.0119 linolenoyl-CoA + 0.281 linoleoyl-CoA + 0.0024 myristoyl-CoA + 0.0001 nonadecanoyl-CoA + 0.4226 oleoyl-CoA + 0.0001 palmitoleoyl-CoA + 0.12 palmitoyl-CoA + 0.0001 pentadecanoyl-CoA + 0.0384 stearoyl-CoA + 0.0001 tetracosanoyl-CoA + 0.0001 tricosanoyl-CoA + 0.0001 tridecanoyl-CoA => acyl-CoA-LD-TG2 pool in the cytosol. HMR_0546, no gene assigned. PMID 16137923.
- 0.0001 (10Z)-heptadecenoyl-CoA + 0.0001 (11Z)-docosenoyl-CoA + 0.0001 (11Z)-eicosenoyl-CoA + 0.0001 (11Z,14Z)-eicosadienoyl-CoA + 0.0001 (11Z,14Z,17Z)-eicosatrienoyl-CoA + 0.0001 (13Z)-docosenoyl-CoA + 0.0001 (13Z)-eicosenoyl-CoA + 0.0001 (13Z)-octadecenoyl-CoA + 0.0001 (13Z,16Z)-docosadienoyl-CoA + 0.0001 (15Z)-tetracosenoyl-CoA + 0.0011 (4Z,7Z,10Z,13Z,16Z)-docosapentaenoyl-CoA + 0.0221 (4Z,7Z,10Z,13Z,16Z,19Z)-docosahexaenoyl-CoA + 0.0001 (5Z,8Z,11Z)-eicosatrienoyl-CoA + 0.0035 (5Z,8Z,11Z,14Z,17Z)-eicosapentaenoyl-CoA + 0.0001 (6Z,9Z)-octadecadienoyl-CoA + 0.0026 (6Z,9Z,12Z,15Z)-octadecatetraenoyl-CoA + 0.0001 (6Z,9Z,12Z,15Z,18Z)-tetracosapentaenoyl-CoA + 0.0001 (6Z,9Z,12Z,15Z,18Z,21Z)-tetracosahexaenoyl-CoA + 0.0001 (7Z)-octadecenoyl-CoA + 0.0001 (7Z)-tetradecenoyl-CoA + 0.0022 (7Z,10Z,13Z,16Z)-docosatetraenoyl-CoA + 0.0038 (7Z,10Z,13Z,16Z,19Z)-docosapentaenoyl-CoA + 0.0001 (8Z,11Z)-eicosadienoyl-CoA + 0.0001 (8Z,11Z,14Z,17Z)-eicosatetraenoyl-CoA + 0.0001 (9E)-octadecenoyl-CoA + 0.0001 (9E)-tetradecenoyl-CoA + 0.0001 (9Z,12Z,15Z,18Z)-tetracosatetraenoyl-CoA + 0.0001 (9Z,12Z,15Z,18Z,21Z)-tetracosapentaenoyl-CoA + 0.0001 10,13,16,19-docosatetraenoyl-CoA + 0.0001 10,13,16-docosatrienoyl-CoA + 0.0001 12,15,18,21-tetracosatetraenoyl-CoA + 0.0001 13,16,19-docosatrienoyl-CoA + 0.0001 5-tetradecenoyl-CoA + 0.014 7-hexadecenoyl-CoA + 0.0001 9-eicosenoyl-CoA + 0.0001 9-heptadecenoyl-CoA + 0.0264 arachidonyl-CoA + 0.0194 cis-vaccenoyl-CoA + 0.0141 dihomo-gamma-linolenoyl-CoA + 0.0001 docosanoyl-CoA + 0.0001 eicosanoyl-CoA + 0.0081 gamma-linolenoyl-CoA + 0.0001 heneicosanoyl-CoA + 0.0001 heptadecanoyl-CoA + 0.0001 hexacosanoyl-CoA + 0.0001 hexacosenoyl-CoA + 0.0001 lauroyl-CoA + 0.0023 linolenoyl-CoA + 0.278 linoleoyl-CoA + 0.003 myristoyl-CoA + 0.0001 nonadecanoyl-CoA + 0.4519 oleoyl-CoA + 0.0001 palmitoleoyl-CoA + 0.0849 palmitoyl-CoA + 0.0001 pentadecanoyl-CoA + 0.0584 stearoyl-CoA + 0.0001 tetracosanoyl-CoA + 0.0001 tricosanoyl-CoA + 0.0001 tridecanoyl-CoA => acyl-CoA-LD-TG3 pool in the cytosol. HMR_0547, no gene assigned. PMID 16137924.
- 0.0005 (10Z)-heptadecenoyl-CoA + 0.0005 (11Z)-docosenoyl-CoA + 0.0005 (11Z)-eicosenoyl-CoA + 0.0005 (11Z,14Z)-eicosadienoyl-CoA + 0.0005 (11Z,14Z,17Z)-eicosatrienoyl-CoA + 0.0005 (13Z)-docosenoyl-CoA + 0.0005 (13Z)-eicosenoyl-CoA + 0.0005 (13Z)-octadecenoyl-CoA + 0.0005 (13Z,16Z)-docosadienoyl-CoA + 0.0005 (15Z)-tetracosenoyl-CoA + 0.0039 (4Z,7Z,10Z,13Z,16Z)-docosapentaenoyl-CoA + 0.0252 (4Z,7Z,10Z,13Z,16Z,19Z)-docosahexaenoyl-CoA + 0.0005 (5Z,8Z,11Z)-eicosatrienoyl-CoA + 0.0109 (5Z,8Z,11Z,14Z,17Z)-eicosapentaenoyl-CoA + 0.0005 (6Z,9Z)-octadecadienoyl-CoA + 0.0026 (6Z,9Z,12Z,15Z)-octadecatetraenoyl-CoA + 0.0005 (6Z,9Z,12Z,15Z,18Z)-tetracosapentaenoyl-CoA + 0.0005 (6Z,9Z,12Z,15Z,18Z,21Z)-tetracosahexaenoyl-CoA + 0.0005 (7Z)-octadecenoyl-CoA + 0.0005 (7Z)-tetradecenoyl-CoA + 0.0011 (7Z,10Z,13Z,16Z)-docosatetraenoyl-CoA + 0.0056 (7Z,10Z,13Z,16Z,19Z)-docosapentaenoyl-CoA + 0.0005 (8Z,11Z)-eicosadienoyl-CoA + 0.0178 (8Z,11Z,14Z,17Z)-eicosatetraenoyl-CoA + 0.0005 (9E)-octadecenoyl-CoA + 0.0005 (9E)-tetradecenoyl-CoA + 0.0005 (9Z,12Z,15Z,18Z)-tetracosatetraenoyl-CoA + 0.0005 (9Z,12Z,15Z,18Z,21Z)-tetracosapentaenoyl-CoA + 0.0005 10,13,16,19-docosatetraenoyl-CoA + 0.0005 10,13,16-docosatrienoyl-CoA + 0.0005 12,15,18,21-tetracosatetraenoyl-CoA + 0.0005 13,16,19-docosatrienoyl-CoA + 0.0005 5-tetradecenoyl-CoA + 0.0105 7-hexadecenoyl-CoA + 0.0005 9-eicosenoyl-CoA + 0.0005 9-heptadecenoyl-CoA + 0.0709 arachidonyl-CoA + 0.0271 cis-vaccenoyl-CoA + 0.0228 dihomo-gamma-linolenoyl-CoA + 0.0005 docosanoyl-CoA + 0.0005 eicosanoyl-CoA + 0.0036 gamma-linolenoyl-CoA + 0.0005 heneicosanoyl-CoA + 0.0005 heptadecanoyl-CoA + 0.0005 hexacosanoyl-CoA + 0.0005 hexacosenoyl-CoA + 0.0005 lauroyl-CoA + 0.0047 linolenoyl-CoA + 0.2479 linoleoyl-CoA + 0.0054 myristoyl-CoA + 0.0005 nonadecanoyl-CoA + 0.1143 oleoyl-CoA + 0.0005 palmitoleoyl-CoA + 0.2781 palmitoyl-CoA + 0.0005 pentadecanoyl-CoA + 0.1271 stearoyl-CoA + 0.0005 tetracosanoyl-CoA + 0.0005 tricosanoyl-CoA + 0.0005 tridecanoyl-CoA => acyl-CoA-LD-PC pool in the cytosol. HMR_0548, no gene assigned. PMID 16137925.
- 0.0005 (10Z)-heptadecenoyl-CoA + 0.0005 (11Z)-docosenoyl-CoA + 0.0005 (11Z)-eicosenoyl-CoA + 0.0005 (11Z,14Z)-eicosadienoyl-CoA + 0.0005 (11Z,14Z,17Z)-eicosatrienoyl-CoA + 0.0005 (13Z)-docosenoyl-CoA + 0.0005 (13Z)-eicosenoyl-CoA + 0.0005 (13Z)-octadecenoyl-CoA + 0.0005 (13Z,16Z)-docosadienoyl-CoA + 0.0005 (15Z)-tetracosenoyl-CoA + 0.0052 (4Z,7Z,10Z,13Z,16Z)-docosapentaenoyl-CoA + 0.0459 (4Z,7Z,10Z,13Z,16Z,19Z)-docosahexaenoyl-CoA + 0.0005 (5Z,8Z,11Z)-eicosatrienoyl-CoA + 0.0221 (5Z,8Z,11Z,14Z,17Z)-eicosapentaenoyl-CoA + 0.0005 (6Z,9Z)-octadecadienoyl-CoA + 0.0025 (6Z,9Z,12Z,15Z)-octadecatetraenoyl-CoA + 0.0005 (6Z,9Z,12Z,15Z,18Z)-tetracosapentaenoyl-CoA + 0.0005 (6Z,9Z,12Z,15Z,18Z,21Z)-tetracosahexaenoyl-CoA + 0.0005 (7Z)-octadecenoyl-CoA + 0.0005 (7Z)-tetradecenoyl-CoA + 0.0007 (7Z,10Z,13Z,16Z)-docosatetraenoyl-CoA + 0.0067 (7Z,10Z,13Z,16Z,19Z)-docosapentaenoyl-CoA + 0.0005 (8Z,11Z)-eicosadienoyl-CoA + 0.0163 (8Z,11Z,14Z,17Z)-eicosatetraenoyl-CoA + 0.0005 (9E)-octadecenoyl-CoA + 0.0005 (9E)-tetradecenoyl-CoA + 0.0005 (9Z,12Z,15Z,18Z)-tetracosatetraenoyl-CoA + 0.0005 (9Z,12Z,15Z,18Z,21Z)-tetracosapentaenoyl-CoA + 0.0005 10,13,16,19-docosatetraenoyl-CoA + 0.0005 10,13,16-docosatrienoyl-CoA + 0.0005 12,15,18,21-tetracosatetraenoyl-CoA + 0.0005 13,16,19-docosatrienoyl-CoA + 0.0005 5-tetradecenoyl-CoA + 0.0327 7-hexadecenoyl-CoA + 0.0005 9-eicosenoyl-CoA + 0.0005 9-heptadecenoyl-CoA + 0.2125 arachidonyl-CoA + 0.0285 cis-vaccenoyl-CoA + 0.0411 dihomo-gamma-linolenoyl-CoA + 0.0005 docosanoyl-CoA + 0.0005 eicosanoyl-CoA + 0.0011 gamma-linolenoyl-CoA + 0.0005 heneicosanoyl-CoA + 0.0005 heptadecanoyl-CoA + 0.0005 hexacosanoyl-CoA + 0.0005 hexacosenoyl-CoA + 0.0005 lauroyl-CoA + 0.0166 linolenoyl-CoA + 0.1312 linoleoyl-CoA + 0.0319 myristoyl-CoA + 0.0005 nonadecanoyl-CoA + 0.0619 oleoyl-CoA + 0.0005 palmitoleoyl-CoA + 0.1243 palmitoyl-CoA + 0.0005 pentadecanoyl-CoA + 0.1983 stearoyl-CoA + 0.0005 tetracosanoyl-CoA + 0.0005 tricosanoyl-CoA + 0.0005 tridecanoyl-CoA => acyl-CoA-LD-PE pool in the cytosol. HMR_0549, no gene assigned. PMID 16137926.
- 0.0005 (10Z)-heptadecenoyl-CoA + 0.0005 (11Z)-docosenoyl-CoA + 0.0005 (11Z)-eicosenoyl-CoA + 0.0005 (11Z,14Z)-eicosadienoyl-CoA + 0.0005 (11Z,14Z,17Z)-eicosatrienoyl-CoA + 0.0005 (13Z)-docosenoyl-CoA + 0.0005 (13Z)-eicosenoyl-CoA + 0.0005 (13Z)-octadecenoyl-CoA + 0.0005 (13Z,16Z)-docosadienoyl-CoA + 0.0005 (15Z)-tetracosenoyl-CoA + 0.0055 (4Z,7Z,10Z,13Z,16Z)-docosapentaenoyl-CoA + 0.0931 (4Z,7Z,10Z,13Z,16Z,19Z)-docosahexaenoyl-CoA + 0.0005 (5Z,8Z,11Z)-eicosatrienoyl-CoA + 0.0286 (5Z,8Z,11Z,14Z,17Z)-eicosapentaenoyl-CoA + 0.0005 (6Z,9Z)-octadecadienoyl-CoA + 0.0025 (6Z,9Z,12Z,15Z)-octadecatetraenoyl-CoA + 0.0005 (6Z,9Z,12Z,15Z,18Z)-tetracosapentaenoyl-CoA + 0.0005 (6Z,9Z,12Z,15Z,18Z,21Z)-tetracosahexaenoyl-CoA + 0.0005 (7Z)-octadecenoyl-CoA + 0.0005 (7Z)-tetradecenoyl-CoA + 0.0043 (7Z,10Z,13Z,16Z)-docosatetraenoyl-CoA + 0.0329 (7Z,10Z,13Z,16Z,19Z)-docosapentaenoyl-CoA + 0.0005 (8Z,11Z)-eicosadienoyl-CoA + 0.0174 (8Z,11Z,14Z,17Z)-eicosatetraenoyl-CoA + 0.0005 (9E)-octadecenoyl-CoA + 0.0005 (9E)-tetradecenoyl-CoA + 0.0005 (9Z,12Z,15Z,18Z)-tetracosatetraenoyl-CoA + 0.0005 (9Z,12Z,15Z,18Z,21Z)-tetracosapentaenoyl-CoA + 0.0005 10,13,16,19-docosatetraenoyl-CoA + 0.0005 10,13,16-docosatrienoyl-CoA + 0.0005 12,15,18,21-tetracosatetraenoyl-CoA + 0.0005 13,16,19-docosatrienoyl-CoA + 0.0005 5-tetradecenoyl-CoA + 0.0058 7-hexadecenoyl-CoA + 0.0005 9-eicosenoyl-CoA + 0.0005 9-heptadecenoyl-CoA + 0.2005 arachidonyl-CoA + 0.0131 cis-vaccenoyl-CoA + 0.0089 dihomo-gamma-linolenoyl-CoA + 0.0005 docosanoyl-CoA + 0.0005 eicosanoyl-CoA + 0.0011 gamma-linolenoyl-CoA + 0.0005 heneicosanoyl-CoA + 0.0005 heptadecanoyl-CoA + 0.0005 hexacosanoyl-CoA + 0.0005 hexacosenoyl-CoA + 0.0005 lauroyl-CoA + 0.0035 linolenoyl-CoA + 0.0177 linoleoyl-CoA + 0.0055 myristoyl-CoA + 0.0005 nonadecanoyl-CoA + 0.0323 oleoyl-CoA + 0.0005 palmitoleoyl-CoA + 0.0337 palmitoyl-CoA + 0.0005 pentadecanoyl-CoA + 0.4731 stearoyl-CoA + 0.0005 tetracosanoyl-CoA + 0.0005 tricosanoyl-CoA + 0.0005 tridecanoyl-CoA => acyl-CoA-LD-PS pool in the cytosol. HMR_0550, no gene assigned. PMID 16137927.
- 0.0005 (10Z)-heptadecenoyl-CoA + 0.0005 (11Z)-docosenoyl-CoA + 0.0005 (11Z)-eicosenoyl-CoA + 0.0005 (11Z,14Z)-eicosadienoyl-CoA + 0.0005 (11Z,14Z,17Z)-eicosatrienoyl-CoA + 0.0005 (13Z)-docosenoyl-CoA + 0.0005 (13Z)-eicosenoyl-CoA + 0.0005 (13Z)-octadecenoyl-CoA + 0.0005 (13Z,16Z)-docosadienoyl-CoA + 0.0005 (15Z)-tetracosenoyl-CoA + 0.0124 (4Z,7Z,10Z,13Z,16Z)-docosapentaenoyl-CoA + 0.0269 (4Z,7Z,10Z,13Z,16Z,19Z)-docosahexaenoyl-CoA + 0.0005 (5Z,8Z,11Z)-eicosatrienoyl-CoA + 0.0043 (5Z,8Z,11Z,14Z,17Z)-eicosapentaenoyl-CoA + 0.0005 (6Z,9Z)-octadecadienoyl-CoA + 0.0027 (6Z,9Z,12Z,15Z)-octadecatetraenoyl-CoA + 0.0005 (6Z,9Z,12Z,15Z,18Z)-tetracosapentaenoyl-CoA + 0.0005 (6Z,9Z,12Z,15Z,18Z,21Z)-tetracosahexaenoyl-CoA + 0.0005 (7Z)-octadecenoyl-CoA + 0.0005 (7Z)-tetradecenoyl-CoA + 0.0031 (7Z,10Z,13Z,16Z)-docosatetraenoyl-CoA + 0.0101 (7Z,10Z,13Z,16Z,19Z)-docosapentaenoyl-CoA + 0.0005 (8Z,11Z)-eicosadienoyl-CoA + 0.0179 (8Z,11Z,14Z,17Z)-eicosatetraenoyl-CoA + 0.0005 (9E)-octadecenoyl-CoA + 0.0005 (9E)-tetradecenoyl-CoA + 0.0005 (9Z,12Z,15Z,18Z)-tetracosatetraenoyl-CoA + 0.0005 (9Z,12Z,15Z,18Z,21Z)-tetracosapentaenoyl-CoA + 0.0005 10,13,16,19-docosatetraenoyl-CoA + 0.0005 10,13,16-docosatrienoyl-CoA + 0.0005 12,15,18,21-tetracosatetraenoyl-CoA + 0.0005 13,16,19-docosatrienoyl-CoA + 0.0005 5-tetradecenoyl-CoA + 0.0053 7-hexadecenoyl-CoA + 0.0005 9-eicosenoyl-CoA + 0.0005 9-heptadecenoyl-CoA + 0.2118 arachidonyl-CoA + 0.0266 cis-vaccenoyl-CoA + 0.0228 dihomo-gamma-linolenoyl-CoA + 0.0005 docosanoyl-CoA + 0.0005 eicosanoyl-CoA + 0.0012 gamma-linolenoyl-CoA + 0.0005 heneicosanoyl-CoA + 0.0005 heptadecanoyl-CoA + 0.0005 hexacosanoyl-CoA + 0.0005 hexacosenoyl-CoA + 0.0005 lauroyl-CoA + 0.0019 linolenoyl-CoA + 0.0678 linoleoyl-CoA + 0.0056 myristoyl-CoA + 0.0005 nonadecanoyl-CoA + 0.136 oleoyl-CoA + 0.0005 palmitoleoyl-CoA + 0.0678 palmitoyl-CoA + 0.0005 pentadecanoyl-CoA + 0.3553 stearoyl-CoA + 0.0005 tetracosanoyl-CoA + 0.0005 tricosanoyl-CoA + 0.0005 tridecanoyl-CoA => acyl-CoA-LD-PI pool in the cytosol. HMR_0551, no gene assigned. PMID 16137928.
- 0.0001 (10Z)-heptadecenoyl-CoA + 0.0001 (11Z)-docosenoyl-CoA + 0.0001 (11Z)-eicosenoyl-CoA + 0.0001 (11Z,14Z)-eicosadienoyl-CoA + 0.0001 (11Z,14Z,17Z)-eicosatrienoyl-CoA + 0.0001 (13Z)-docosenoyl-CoA + 0.0001 (13Z)-eicosenoyl-CoA + 0.0001 (13Z)-octadecenoyl-CoA + 0.0001 (13Z,16Z)-docosadienoyl-CoA + 0.0001 (15Z)-tetracosenoyl-CoA + 0.0016 (4Z,7Z,10Z,13Z,16Z)-docosapentaenoyl-CoA + 0.0081 (4Z,7Z,10Z,13Z,16Z,19Z)-docosahexaenoyl-CoA + 0.0001 (5Z,8Z,11Z)-eicosatrienoyl-CoA + 0.0003 (5Z,8Z,11Z,14Z,17Z)-eicosapentaenoyl-CoA + 0.0001 (6Z,9Z)-octadecadienoyl-CoA + 0.0025 (6Z,9Z,12Z,15Z)-octadecatetraenoyl-CoA + 0.0001 (6Z,9Z,12Z,15Z,18Z)-tetracosapentaenoyl-CoA + 0.0001 (6Z,9Z,12Z,15Z,18Z,21Z)-tetracosahexaenoyl-CoA + 0.0001 (7Z)-octadecenoyl-CoA + 0.0001 (7Z)-tetradecenoyl-CoA + 0.0032 (7Z,10Z,13Z,16Z)-docosatetraenoyl-CoA + 0.0018 (7Z,10Z,13Z,16Z,19Z)-docosapentaenoyl-CoA + 0.0001 (8Z,11Z)-eicosadienoyl-CoA + 0.0001 (8Z,11Z,14Z,17Z)-eicosatetraenoyl-CoA + 0.0001 (9E)-octadecenoyl-CoA + 0.0001 (9E)-tetradecenoyl-CoA + 0.0001 (9Z,12Z,15Z,18Z)-tetracosatetraenoyl-CoA + 0.0001 (9Z,12Z,15Z,18Z,21Z)-tetracosapentaenoyl-CoA + 0.0001 10,13,16,19-docosatetraenoyl-CoA + 0.0001 10,13,16-docosatrienoyl-CoA + 0.0001 12,15,18,21-tetracosatetraenoyl-CoA + 0.0001 13,16,19-docosatrienoyl-CoA + 0.0001 5-tetradecenoyl-CoA + 0.0229 7-hexadecenoyl-CoA + 0.0001 9-eicosenoyl-CoA + 0.0001 9-heptadecenoyl-CoA + 0.0521 arachidonyl-CoA + 0.0217 cis-vaccenoyl-CoA + 0.0023 dihomo-gamma-linolenoyl-CoA + 0.0001 docosanoyl-CoA + 0.0001 eicosanoyl-CoA + 0.003 gamma-linolenoyl-CoA + 0.0001 heneicosanoyl-CoA + 0.0001 heptadecanoyl-CoA + 0.0001 hexacosanoyl-CoA + 0.0001 hexacosenoyl-CoA + 0.0001 lauroyl-CoA + 0.0119 linolenoyl-CoA + 0.281 linoleoyl-CoA + 0.0024 myristoyl-CoA + 0.0001 nonadecanoyl-CoA + 0.4226 oleoyl-CoA + 0.0001 palmitoleoyl-CoA + 0.12 palmitoyl-CoA + 0.0001 pentadecanoyl-CoA + 0.0384 stearoyl-CoA + 0.0001 tetracosanoyl-CoA + 0.0001 tricosanoyl-CoA + 0.0001 tridecanoyl-CoA => acyl-CoA-bile-PC pool in the cytosol. HMR_0553, no gene assigned. PMID 3111757.
- 0.0005 1-acylglycerol-3P-10,13,16,19-doco + 0.0005 1-acylglycerol-3P-10,13,16-docosa + 0.0005 1-acylglycerol-3P-10-heptade + 0.0005 1-acylglycerol-3P-11,14,17-eico + 0.0005 1-acylglycerol-3P-11,14-eicosa + 0.0005 1-acylglycerol-3P-11-docose + 0.0005 1-acylglycerol-3P-11-eico + 0.0005 1-acylglycerol-3P-12,15,18,21-tetra + 0.0005 1-acylglycerol-3P-13,16,19-doco + 0.0005 1-acylglycerol-3P-13,16-docosa + 0.0005 1-acylglycerol-3P-13-docose + 0.0005 1-acylglycerol-3P-13-eicose + 0.0005 1-acylglycerol-3P-13-octade + 0.0005 1-acylglycerol-3P-15-tetra + 0.0269 1-acylglycerol-3P-4,7,10,13,16,19-doco + 0.0124 1-acylglycerol-3P-4,7,10,13,16-docosa + 0.0043 1-acylglycerol-3P-5,8,11,14,17-eico + 0.0005 1-acylglycerol-3P-5,8,11-eico + 0.0005 1-acylglycerol-3P-5-tetrade + 0.0005 1-acylglycerol-3P-6,9,12,15,18,21-tetra + 0.0005 1-acylglycerol-3P-6,9,12,15,18-tetraco + 0.0027 1-acylglycerol-3P-6,9,12,15-octa + 0.0005 1-acylglycerol-3P-6,9-octa + 0.0101 1-acylglycerol-3P-7,10,13,16,19-docosa + 0.0031 1-acylglycerol-3P-7,10,13,16-docosa + 0.0053 1-acylglycerol-3P-7-hexade + 0.0005 1-acylglycerol-3P-7-octade + 0.0005 1-acylglycerol-3P-7-tetrade + 0.0179 1-acylglycerol-3P-8,11,14,17-eico + 0.0005 1-acylglycerol-3P-8,11-eico + 0.0005 1-acylglycerol-3P-9,12,15,18,21-tetra + 0.0005 1-acylglycerol-3P-9,12,15,18-tetraco + 0.0005 1-acylglycerol-3P-9-eicose + 0.0005 1-acylglycerol-3P-9-heptade + 0.0005 1-acylglycerol-3P-9-octade + 0.0005 1-acylglycerol-3P-9-tetrade + 0.2118 1-acylglycerol-3P-arach + 0.0266 1-acylglycerol-3P-cis-vac + 0.0228 1-acylglycerol-3P-dihomo-gamma + 0.0005 1-acylglycerol-3P-docosa + 0.0005 1-acylglycerol-3P-eico + 0.0012 1-acylglycerol-3P-gamma-lin + 0.0005 1-acylglycerol-3P-heneico + 0.0005 1-acylglycerol-3P-heptade + 0.0005 1-acylglycerol-3P-hexacosa + 0.0005 1-acylglycerol-3P-hexecose + 0.0005 1-acylglycerol-3P-laur + 0.0678 1-acylglycerol-3P-lin + 0.0019 1-acylglycerol-3P-linolen + 0.0056 1-acylglycerol-3P-myrist + 0.0005 1-acylglycerol-3P-nanode + 0.136 1-acylglycerol-3P-ol + 0.0678 1-acylglycerol-3P-palm + 0.0005 1-acylglycerol-3P-palmn + 0.0005 1-acylglycerol-3P-pentade + 0.3553 1-acylglycerol-3P-stea + 0.0005 1-acylglycerol-3P-tetraco + 0.0005 1-acylglycerol-3P-trico + 0.0005 1-acylglycerol-3P-tridec => 1-acylglycerol-3P-LD-PI pool in the cytosol. HMR_0559, no gene assigned. PMID 16137927.
- 0.002 1-acylglycerol-3P-10,13,16,19-doco + 0.002 1-acylglycerol-3P-10,13,16-docosa + 0.002 1-acylglycerol-3P-10-heptade + 0.002 1-acylglycerol-3P-11,14,17-eico + 0.002 1-acylglycerol-3P-11,14-eicosa + 0.002 1-acylglycerol-3P-11-docose + 0.002 1-acylglycerol-3P-11-eico + 0.002 1-acylglycerol-3P-12,15,18,21-tetra + 0.002 1-acylglycerol-3P-13,16,19-doco + 0.002 1-acylglycerol-3P-13,16-docosa + 0.002 1-acylglycerol-3P-13-docose + 0.002 1-acylglycerol-3P-13-eicose + 0.002 1-acylglycerol-3P-13-octade + 0.002 1-acylglycerol-3P-15-tetra + 0.003 1-acylglycerol-3P-4,7,10,13,16,19-doco + 0.002 1-acylglycerol-3P-4,7,10,13,16-docosa + 0.0068 1-acylglycerol-3P-5,8,11,14,17-eico + 0.002 1-acylglycerol-3P-5,8,11-eico + 0.002 1-acylglycerol-3P-5-tetrade + 0.002 1-acylglycerol-3P-6,9,12,15,18,21-tetra + 0.002 1-acylglycerol-3P-6,9,12,15,18-tetraco + 0.002 1-acylglycerol-3P-6,9,12,15-octa + 0.002 1-acylglycerol-3P-6,9-octa + 0.002 1-acylglycerol-3P-7,10,13,16,19-docosa + 0.002 1-acylglycerol-3P-7,10,13,16-docosa + 0.0358 1-acylglycerol-3P-7-hexade + 0.002 1-acylglycerol-3P-7-octade + 0.002 1-acylglycerol-3P-7-tetrade + 0.002 1-acylglycerol-3P-8,11,14,17-eico + 0.002 1-acylglycerol-3P-8,11-eico + 0.002 1-acylglycerol-3P-9,12,15,18,21-tetra + 0.002 1-acylglycerol-3P-9,12,15,18-tetraco + 0.002 1-acylglycerol-3P-9-eicose + 0.002 1-acylglycerol-3P-9-heptade + 0.002 1-acylglycerol-3P-9-octade + 0.002 1-acylglycerol-3P-9-tetrade + 0.0136 1-acylglycerol-3P-arach + 0.0453 1-acylglycerol-3P-cis-vac + 0.002 1-acylglycerol-3P-dihomo-gamma + 0.002 1-acylglycerol-3P-docosa + 0.002 1-acylglycerol-3P-eico + 0.002 1-acylglycerol-3P-gamma-lin + 0.002 1-acylglycerol-3P-heneico + 0.002 1-acylglycerol-3P-heptade + 0.002 1-acylglycerol-3P-hexacosa + 0.002 1-acylglycerol-3P-hexecose + 0.002 1-acylglycerol-3P-laur + 0.025 1-acylglycerol-3P-lin + 0.0075 1-acylglycerol-3P-linolen + 0.011 1-acylglycerol-3P-myrist + 0.002 1-acylglycerol-3P-nanode + 0.061 1-acylglycerol-3P-ol + 0.557 1-acylglycerol-3P-palm + 0.002 1-acylglycerol-3P-palmn + 0.002 1-acylglycerol-3P-pentade + 0.138 1-acylglycerol-3P-stea + 0.002 1-acylglycerol-3P-tetraco + 0.002 1-acylglycerol-3P-trico + 0.002 1-acylglycerol-3P-tridec => 1-acylglycerol-3P-LD-SM pool in the cytosol. HMR_0560, no gene assigned. PMID 16137928.
- 0.0001 1-acylglycerol-3P-10,13,16,19-doco + 0.0001 1-acylglycerol-3P-10,13,16-docosa + 0.0001 1-acylglycerol-3P-10-heptade + 0.0001 1-acylglycerol-3P-11,14,17-eico + 0.0001 1-acylglycerol-3P-11,14-eicosa + 0.0001 1-acylglycerol-3P-11-docose + 0.0001 1-acylglycerol-3P-11-eico + 0.0001 1-acylglycerol-3P-12,15,18,21-tetra + 0.0001 1-acylglycerol-3P-13,16,19-doco + 0.0001 1-acylglycerol-3P-13,16-docosa + 0.0001 1-acylglycerol-3P-13-docose + 0.0001 1-acylglycerol-3P-13-eicose + 0.0001 1-acylglycerol-3P-13-octade + 0.0001 1-acylglycerol-3P-15-tetra + 0.0081 1-acylglycerol-3P-4,7,10,13,16,19-doco + 0.0016 1-acylglycerol-3P-4,7,10,13,16-docosa + 0.0003 1-acylglycerol-3P-5,8,11,14,17-eico + 0.0001 1-acylglycerol-3P-5,8,11-eico + 0.0001 1-acylglycerol-3P-5-tetrade + 0.0001 1-acylglycerol-3P-6,9,12,15,18,21-tetra + 0.0001 1-acylglycerol-3P-6,9,12,15,18-tetraco + 0.0025 1-acylglycerol-3P-6,9,12,15-octa + 0.0001 1-acylglycerol-3P-6,9-octa + 0.0018 1-acylglycerol-3P-7,10,13,16,19-docosa + 0.0032 1-acylglycerol-3P-7,10,13,16-docosa + 0.0229 1-acylglycerol-3P-7-hexade + 0.0001 1-acylglycerol-3P-7-octade + 0.0001 1-acylglycerol-3P-7-tetrade + 0.0001 1-acylglycerol-3P-8,11,14,17-eico + 0.0001 1-acylglycerol-3P-8,11-eico + 0.0001 1-acylglycerol-3P-9,12,15,18,21-tetra + 0.0001 1-acylglycerol-3P-9,12,15,18-tetraco + 0.0001 1-acylglycerol-3P-9-eicose + 0.0001 1-acylglycerol-3P-9-heptade + 0.0001 1-acylglycerol-3P-9-octade + 0.0001 1-acylglycerol-3P-9-tetrade + 0.0521 1-acylglycerol-3P-arach + 0.0217 1-acylglycerol-3P-cis-vac + 0.0023 1-acylglycerol-3P-dihomo-gamma + 0.0001 1-acylglycerol-3P-docosa + 0.0001 1-acylglycerol-3P-eico + 0.003 1-acylglycerol-3P-gamma-lin + 0.0001 1-acylglycerol-3P-heneico + 0.0001 1-acylglycerol-3P-heptade + 0.0001 1-acylglycerol-3P-hexacosa + 0.0001 1-acylglycerol-3P-hexecose + 0.0001 1-acylglycerol-3P-laur + 0.281 1-acylglycerol-3P-lin + 0.0119 1-acylglycerol-3P-linolen + 0.0024 1-acylglycerol-3P-myrist + 0.0001 1-acylglycerol-3P-nanode + 0.4226 1-acylglycerol-3P-ol + 0.12 1-acylglycerol-3P-palm + 0.0001 1-acylglycerol-3P-palmn + 0.0001 1-acylglycerol-3P-pentade + 0.0384 1-acylglycerol-3P-stea + 0.0001 1-acylglycerol-3P-tetraco + 0.0001 1-acylglycerol-3P-trico + 0.0001 1-acylglycerol-3P-tridec => 1-acylglycerol-3P-bile-PC pool in the cytosol. HMR_0561, no gene assigned. PMID 3111757.
- fatty acid-LD-PC pool <=> 0.0005 (10Z)-heptadecenoic acid + 0.0005 (11Z,14Z)-eicosadienoic acid + 0.0005 (11Z,14Z,17Z)-eicosatrienoic acid + 0.0005 (13Z)-eicosenoic acid + 0.0005 (13Z)-octadecenoic acid + 0.0005 (13Z,16Z)-docosadienoic acid + 0.0039 (4Z,7Z,10Z,13Z,16Z)-DPA + 0.0005 (6Z,9Z)-octadecadienoic acid + 0.0005 (6Z,9Z,12Z,15Z,18Z)-TPA + 0.0005 (6Z,9Z,12Z,15Z,18Z,21Z)-THA + 0.0005 (7Z)-octadecenoic acid + 0.0005 (7Z)-tetradecenoic acid + 0.0005 (9E)-tetradecenoic acid + 0.0005 (9Z,12Z,15Z,18Z)-TTA + 0.0005 (9Z,12Z,15Z,18Z,21Z)-TPA + 0.0005 10,13,16,19-docosatetraenoic acid + 0.0005 10,13,16-docosatriynoic acid + 0.0005 12,15,18,21-tetracosatetraenoic acid + 0.0005 13,16,19-docosatrienoic acid + 0.0005 7-palmitoleic acid + 0.0005 8,11-eicosadienoic acid + 0.0005 9-eicosenoic acid + 0.0005 9-heptadecylenic acid + 0.0011 adrenic acid + 0.0709 arachidonate + 0.0005 behenic acid + 0.0005 cerotic acid + 0.0005 cis-cetoleic acid + 0.0005 cis-erucic acid + 0.0005 cis-gondoic acid + 0.0271 cis-vaccenic acid + 0.0252 DHA + 0.0228 dihomo-gamma-linolenate + 0.0056 DPA + 0.0005 eicosanoate + 0.0005 elaidate + 0.0109 EPA + 0.0036 gamma-linolenate + 0.0005 henicosanoic acid + 0.0005 lauric acid + 0.0005 lignocerate + 0.2479 linoleate + 0.0047 linolenate + 0.0005 margaric acid + 0.0005 mead acid + 0.0054 myristic acid + 0.0005 nervonic acid + 0.0005 nonadecylic acid + 0.1143 oleate + 0.0178 omega-3-arachidonic acid + 0.2781 palmitate + 0.0105 palmitolate + 0.0005 pentadecylic acid + 0.0005 physeteric acid + 0.1271 stearate + 0.0026 stearidonic acid + 0.0005 tricosanoic acid + 0.0005 tridecylic acid + 0.0005 ximenic acid in the cytosol. HMR_0688, no gene assigned. PMID 16137923.
- H2O + 3 palmitate + sn-glycerol-3-phosphate + 0.27 stearate => Pi + fatty acid pool in the cytosol. HMR_10019, no gene assigned.
- LDL remnant => 25 2-lysolecithin pool + apoB100 + 110 CDP-diacylglycerol-LD-PI pool + 425 PC-LD pool + 30 PE-LD pool + 160 SM pool in the lysosome. HMR_5238, no gene assigned.
- chylomicron remnant [lysosome] => 2-lysolecithin pool [lysosome] + apoB48 [lysosome] + apoE [lysosome] + 2 cholesterol [lysosome] + 3 cholesterol-ester pool [lysosome] + PC-LD pool [lysosome] + PE-LD pool [lysosome] + PI pool [lysosome] + PS-LD pool [lysosome] + SM pool [cytosol] + 90 TAG-LD pool [lysosome]. HMR_5247, no gene assigned.
- 0.0778 alanine + 0.0531 arginine + 0.0373 asparagine + 0.0547 aspartate + 0.014 cysteine + 0.0778 glutamate + 0.0442 glutamine + 0.0697 glycine + 0.0205 histidine + 0.0502 isoleucine + 0.095 leucine + 0.0716 lysine + 0.023 methionine + 0.0363 phenylalanine + 0.0499 proline + 0.0679 serine + 0.0526 threonine + 0.0096 tryptophan + 0.0274 tyrosine + 0.0674 valine => protein pool in the cytosol. HMR_10016, no gene assigned.
- 0.41 choline + CTP + 0.38 ethanolamine + 0.1 inositol + 0.11 serine + phosphatidate => CMP + PPi + phosphatidyl pool in the cytosol. HMR_10018, no gene assigned.
- 0.004256 (S)-dihydroorotate + 0.001372 2,3-bisphospho-D-glycerate + 0.002171 3-phospho-D-glycerate + 0.002548 3-phosphoserine + 0.000168 acetyl-CoA + 0.003295 ADP + 0.004615 AKG + 0.040409 alanine + 0.000243 AMP + 0.001476 arginine + 0.001245 asparagine + 0.086401 aspartate + 0.027057 ATP + 0.003381 citrate + 0.023369 CoA + 0.005194 CTP + 0.000486 cysteine + 0.000214 dCMP + 0.009415 DHAP + 0.008772 fructose-1,6-bisphosphate + 0.000562 fructose-6-phosphate + 0.002808 fumarate + 0.000816 GAP + 0.000174 GDP + 0.003908 glucose-6-phosphate + 0.36912 glutamate + 0.099753 glutamine + 0.021499 glycine + 0.000104 GMP + 0.017868 GSH + 0.000104 GSSG + 0.00392 GTP + 0.002374 histidine + 0.000185 isocitrate + 0.010185 isoleucine + 0.010185 leucine + 0.00293 lysine + 0.008043 malate + 0.0037 methionine + 0.002907 NAD+ + 0.000434 NADH + 0.000162 NADP+ + 0.000376 NADPH + 0.004864 phenylalanine + 0.010237 phenylpyruvate + 0.007133 proline + 0.034017 pyruvate + 0.000162 ribose-5-phosphate + 0.028134 serine + 0.038748 threonine + 0.001042 tryptophan + 0.005431 tyrosine + 0.00077 UDP + 0.00883 UDP-glucose + 0.000567 UDP-glucuronate + 0.051926 UDP-N-acetylglucosamine + 0.010208 UTP + 0.008761 valine => metabolite pool in the cytosol. HMR_10020, no gene assigned.
- 0.0005 1-acylglycerol-3P-10,13,16,19-doco + 0.0005 1-acylglycerol-3P-10,13,16-docosa + 0.0005 1-acylglycerol-3P-10-heptade + 0.0005 1-acylglycerol-3P-11,14,17-eico + 0.0005 1-acylglycerol-3P-11,14-eicosa + 0.0005 1-acylglycerol-3P-11-docose + 0.0005 1-acylglycerol-3P-11-eico + 0.0005 1-acylglycerol-3P-12,15,18,21-tetra + 0.0005 1-acylglycerol-3P-13,16,19-doco + 0.0005 1-acylglycerol-3P-13,16-docosa + 0.0005 1-acylglycerol-3P-13-docose + 0.0005 1-acylglycerol-3P-13-eicose + 0.0005 1-acylglycerol-3P-13-octade + 0.0005 1-acylglycerol-3P-15-tetra + 0.0252 1-acylglycerol-3P-4,7,10,13,16,19-doco + 0.0039 1-acylglycerol-3P-4,7,10,13,16-docosa + 0.0109 1-acylglycerol-3P-5,8,11,14,17-eico + 0.0005 1-acylglycerol-3P-5,8,11-eico + 0.0005 1-acylglycerol-3P-5-tetrade + 0.0005 1-acylglycerol-3P-6,9,12,15,18,21-tetra + 0.0005 1-acylglycerol-3P-6,9,12,15,18-tetraco + 0.0026 1-acylglycerol-3P-6,9,12,15-octa + 0.0005 1-acylglycerol-3P-6,9-octa + 0.0056 1-acylglycerol-3P-7,10,13,16,19-docosa + 0.0011 1-acylglycerol-3P-7,10,13,16-docosa + 0.0105 1-acylglycerol-3P-7-hexade + 0.0005 1-acylglycerol-3P-7-octade + 0.0005 1-acylglycerol-3P-7-tetrade + 0.0178 1-acylglycerol-3P-8,11,14,17-eico + 0.0005 1-acylglycerol-3P-8,11-eico + 0.0005 1-acylglycerol-3P-9,12,15,18,21-tetra + 0.0005 1-acylglycerol-3P-9,12,15,18-tetraco + 0.0005 1-acylglycerol-3P-9-eicose + 0.0005 1-acylglycerol-3P-9-heptade + 0.0005 1-acylglycerol-3P-9-octade + 0.0005 1-acylglycerol-3P-9-tetrade + 0.0709 1-acylglycerol-3P-arach + 0.0271 1-acylglycerol-3P-cis-vac + 0.0228 1-acylglycerol-3P-dihomo-gamma + 0.0005 1-acylglycerol-3P-docosa + 0.0005 1-acylglycerol-3P-eico + 0.0036 1-acylglycerol-3P-gamma-lin + 0.0005 1-acylglycerol-3P-heneico + 0.0005 1-acylglycerol-3P-heptade + 0.0005 1-acylglycerol-3P-hexacosa + 0.0005 1-acylglycerol-3P-hexecose + 0.0005 1-acylglycerol-3P-laur + 0.2479 1-acylglycerol-3P-lin + 0.0047 1-acylglycerol-3P-linolen + 0.0054 1-acylglycerol-3P-myrist + 0.0005 1-acylglycerol-3P-nanode + 0.1143 1-acylglycerol-3P-ol + 0.2781 1-acylglycerol-3P-palm + 0.0005 1-acylglycerol-3P-palmn + 0.0005 1-acylglycerol-3P-pentade + 0.1271 1-acylglycerol-3P-stea + 0.0005 1-acylglycerol-3P-tetraco + 0.0005 1-acylglycerol-3P-trico + 0.0005 1-acylglycerol-3P-tridec => 1-acylglycerol-3P-LD-PC pool in the cytosol. HMR_0556, no gene assigned. PMID 16137924.
- fatty acid-LD-TG2 pool => 0.0001 (10Z)-heptadecenoic acid + 0.0001 (11Z,14Z)-eicosadienoic acid + 0.0001 (11Z,14Z,17Z)-eicosatrienoic acid + 0.0001 (13Z)-eicosenoic acid + 0.0001 (13Z)-octadecenoic acid + 0.0001 (13Z,16Z)-docosadienoic acid + 0.0016 (4Z,7Z,10Z,13Z,16Z)-DPA + 0.0001 (6Z,9Z)-octadecadienoic acid + 0.0001 (6Z,9Z,12Z,15Z,18Z)-TPA + 0.0001 (6Z,9Z,12Z,15Z,18Z,21Z)-THA + 0.0001 (7Z)-octadecenoic acid + 0.0001 (7Z)-tetradecenoic acid + 0.0001 (9E)-tetradecenoic acid + 0.0001 (9Z,12Z,15Z,18Z)-TTA + 0.0001 (9Z,12Z,15Z,18Z,21Z)-TPA + 0.0001 10,13,16,19-docosatetraenoic acid + 0.0001 10,13,16-docosatriynoic acid + 0.0001 12,15,18,21-tetracosatetraenoic acid + 0.0001 13,16,19-docosatrienoic acid + 0.0001 7-palmitoleic acid + 0.0001 8,11-eicosadienoic acid + 0.0001 9-eicosenoic acid + 0.0001 9-heptadecylenic acid + 0.0032 adrenic acid + 0.0521 arachidonate + 0.0001 behenic acid + 0.0001 cerotic acid + 0.0001 cis-cetoleic acid + 0.0001 cis-erucic acid + 0.0001 cis-gondoic acid + 0.0217 cis-vaccenic acid + 0.0081 DHA + 0.0023 dihomo-gamma-linolenate + 0.0018 DPA + 0.0001 eicosanoate + 0.0001 elaidate + 0.0003 EPA + 0.003 gamma-linolenate + 0.0001 henicosanoic acid + 0.0001 lauric acid + 0.0001 lignocerate + 0.281 linoleate + 0.0119 linolenate + 0.0001 margaric acid + 0.0001 mead acid + 0.0024 myristic acid + 0.0001 nervonic acid + 0.0001 nonadecylic acid + 0.4226 oleate + 0.0001 omega-3-arachidonic acid + 0.12 palmitate + 0.0229 palmitolate + 0.0001 pentadecylic acid + 0.0001 physeteric acid + 0.0384 stearate + 0.0025 stearidonic acid + 0.0001 tricosanoic acid + 0.0001 tridecylic acid + 0.0001 ximenic acid in the cytosol. HMR_0686, no gene assigned. PMID 16137923.

Genes: MGLL, ABHD12, ABHD6, PLIN3, PLIN2, PLIN4, BSCL2, FITM2, PRKACA, PRKACB, PPP1CA, PPP1CC, PPP1CB